Purine metabolism in Alistipes ihumii AP11
Subsystem of . (ModelSEED/MicrobiomeNotebooks), a genome-scale metabolic model of Alistipes ihumii AP11. It holds 59 reactions and 34 genes.
The model file names no subsystems; reactions are grouped by the subsystem or pathway that their identifiers have in BiGG, VMH, KEGG or MetaCyc, so a group may be only a fragment of its pathway.

reaction | equation | compartment | EC | gene rule | PMID
XTP pyrophosphohydrolase | H2O + XTP → PPi + 2 H+ + XMP | cytosol | 3.6.1.-, 3.6.1.19, 3.6.1.66 | BCGFLB_06600 | -
Xanthosine-5'-phosphate:L-glutamine amido-ligase (AMP-forming) | H2O + ATP + L-Glutamine + XMP → PPi + AMP + L-Glutamate + 3 H+ + GMP | cytosol | 6.3.5.2 | BCGFLB_02230 or BCGFLB_02230 | -
Guanosine 5'-monophosphate phosphohydrolase | H2O + GMP → Phosphate + Guanosine | cytosol | 3.1.3.5 | BCGFLB_05655 or BCGFLB_03485 | -
guanosine:phosphate alpha-D-ribosyltransferase | Phosphate + Guanosine ⇌ Guanine + Ribose 1-phosphate | cytosol | 2.4.2.1, 2.4.2.15 | BCGFLB_03525 or BCGFLB_06995 | -
GMP:diphosphate 5-phospho-alpha-D-ribosyltransferase | PRPP + Guanine → PPi + H+ + GMP | cytosol | 2.4.2.22, 2.4.2.7, 2.4.2.8 | BCGFLB_01520 | -
ATP:GMP phosphotransferase | ATP + H+ + GMP ⇌ ADP + GDP | cytosol | 2.7.4.8 | BCGFLB_02360 | -
Deoxyguanosine:orthophosphate ribosyltransferase | Phosphate + Deoxyguanosine ⇌ Guanine + deoxyribose-1-phosphate | cytosol | 2.4.2.1, 2.4.2.4 | BCGFLB_03525 or BCGFLB_06995 | -
Guanine aminohydrolase | H2O + H+ + Guanine → NH3 + XAN | cytosol | 3.5.4.3 | BCGFLB_11065 | -
Xanthosine ribohydrolase | H2O + Xanthosine ⇌ D-Ribose + XAN | cytosol | 3.2.2.1, 3.2.2.8 | BCGFLB_03370 | -
Inosine ribohydrolase | H2O + Inosine ⇌ D-Ribose + HYXN | cytosol | 3.2.2.1, 3.2.2.2, 3.2.2.8 | BCGFLB_03370 | -
Guanosine ribohydrolase | H2O + Guanosine ⇌ D-Ribose + Guanine | cytosol | 3.2.2.1, 3.2.2.8 | BCGFLB_03370 | -
IMP:diphosphate phospho-D-ribosyltransferase | PRPP + HYXN → PPi + H+ + IMP | cytosol | 2.4.2.8 | BCGFLB_01520 | -
IMP:L-aspartate ligase (GDP-forming) | GTP + L-Aspartate + IMP → Phosphate + GDP + 2 H+ + Adenylosuccinate | cytosol | 6.3.4.4 | BCGFLB_05495 | -
N6-(1,2-dicarboxyethyl)AMP AMP-lyase (fumarate-forming) | Adenylosuccinate ⇌ AMP + Fumarate | cytosol | 4.3.2.2 | BCGFLB_09595 or BCGFLB_09595 | -
1-(5'-Phosphoribosyl)-5-amino-4-(N-succinocarboxamide)-imidazole AMP-lyase | SAICAR ⇌ H+ + Fumarate + AICAR | cytosol | 4.3.2.2 | BCGFLB_09595 | -
10-Formyltetrahydrofolate:5'-phosphoribosyl-5-amino-4-imidazolecarboxamide formyltransferase | 10-Formyltetrahydrofolate + AICAR ⇌ Tetrahydrofolate + FAICAR | cytosol | 2.1.2.3 | BCGFLB_05225 | -
IMP 1,2-hydrolase (decyclizing) | H2O + IMP ⇌ FAICAR | cytosol | 2.1.2.3, 3.5.4.10 | BCGFLB_05225 | -
Inosine 5'-monophosphate phosphohydrolase | H2O + IMP → Phosphate + Inosine | cytosol | 3.1.3.5, 3.1.3.99 | BCGFLB_05655 or BCGFLB_03485 | -
inosine:phosphate alpha-D-ribosyltransferase | Phosphate + Inosine ⇌ HYXN + Ribose 1-phosphate | cytosol | 2.4.2.1, 2.4.2.15 | BCGFLB_03525 or BCGFLB_06995 | -
Deoxyinosine:orthophosphate ribosyltransferase | Phosphate + Deoxyinosine ⇌ HYXN + deoxyribose-1-phosphate | cytosol | 2.4.2.1, 2.4.2.4 | BCGFLB_03525 or BCGFLB_06995 | -
Deoxyadenosine:orthophosphate ribosyltransferase | Phosphate + Deoxyadenosine ⇌ Adenine + deoxyribose-1-phosphate | cytosol | 2.4.2.1 | BCGFLB_03525 or BCGFLB_06995 | -
Adenosine:phosphate alpha-D-ribosyltransferase | Phosphate + Adenosine ⇌ Adenine + Ribose 1-phosphate | cytosol | 2.4.2.1 | BCGFLB_03525 or BCGFLB_06995 | -
Xanthosine:orthophosphate ribosyltransferase | Phosphate + Xanthosine ⇌ XAN + Ribose 1-phosphate | cytosol | 2.4.2.-, 2.4.2.1 | BCGFLB_03525 or BCGFLB_06995 | -
XMP:pyrophosphate phosphoribosyltransferase | PRPP + XAN → PPi + H+ + XMP | cytosol | 2.4.2.22, 2.4.2.8 | BCGFLB_11070 | -
Xanthosine 5'-phosphate phosphohydrolase | H2O + XMP → Phosphate + Xanthosine | cytosol | 3.1.3.5 | BCGFLB_05655 or BCGFLB_03485 | -
IMP:NAD+ oxidoreductase | H2O + NAD + IMP ⇌ NADH + H+ + XMP | cytosol | 1.1.1.205 | BCGFLB_03570 | -
guanosine-3',5'-bis(diphosphate) 3'-diphosphohydrolase | H2O + Guanosine 3',5'-bis(diphosphate) → PPi + GDP | cytosol | 3.1.7.2 | BCGFLB_00775 or BCGFLB_02500 | -
Inosine 5'-triphosphate pyrophosphohydrolase | H2O + ITP → PPi + 2 H+ + IMP | cytosol | 3.6.1.-, 3.6.1.19, 3.6.1.8 | BCGFLB_06600 | -
ATP:AMP phosphotransferase | ATP + AMP + H+ ⇌ 2 ADP | cytosol | 2.7.4.3 | BCGFLB_02995 | -
2'-Deoxyguanosine 5'-triphosphate:oxydized-thioredoxin 2'-oxidoreductase | GTP + trdrd → H2O + dGTP + trdox | cytosol | 1.17.4.2 | BCGFLB_06275 | -
dGTP:pyruvate 2-O-phosphotransferase | Pyruvate + dGTP ⇌ Phosphoenolpyruvate + H+ + dGDP | cytosol | 2.7.1.40 | BCGFLB_01565 | -
dATP:pyruvate 2-O-phosphotransferase | Pyruvate + dATP ⇌ Phosphoenolpyruvate + H+ + dADP | cytosol | 2.7.1.40 | BCGFLB_01565 | -
ATP:dAMP phosphotransferase | ATP + H+ + dAMP ⇌ ADP + dADP | cytosol | 2.7.4.11, 2.7.4.3 | BCGFLB_02995 | -
ATP:(d)GMP phosphotransferase | ATP + H+ + dGMP ⇌ ADP + dGDP | cytosol | 2.7.4.12, 2.7.4.8 | BCGFLB_02360 | -
2'-Deoxyguanosine 5'-triphosphate diphosphohydrolase | H2O + dGTP → PPi + 2 H+ + dGMP | cytosol | 3.6.1.-, 3.6.1.19 | BCGFLB_02005 | -
2'-Deoxyguanosine 5'-monophosphate phosphohydrolase | H2O + dGMP → Phosphate + Deoxyguanosine | cytosol | 3.1.3.5 | BCGFLB_05655 or BCGFLB_03485 | -
ATP:deoxyguanosine 5'-phosphotransferase | ATP + Deoxyguanosine → ADP + H+ + dGMP | cytosol | 2.7.1.113 | (BCGFLB_07170 and BCGFLB_07170) or BCGFLB_07170 | -
5-phosphoribosylamine:diphosphate phospho-alpha-D-ribosyltransferase (glutamate-amidating) | H2O + L-Glutamine + PRPP → PPi + L-Glutamate + H+ + 5-Phosphoribosylamine | cytosol | 2.4.2.14 | BCGFLB_00355 or BCGFLB_05455 | -
5-Phospho-D-ribosylamine:glycine ligase (ADP-forming) | ATP + Glycine + 5-Phosphoribosylamine → ADP + Phosphate + H+ + GAR | cytosol | 6.3.4.13 | BCGFLB_04905 | -
Adenosine 5'-monophosphate phosphohydrolase | H2O + AMP → Phosphate + Adenosine | cytosol | 3.1.3.5 | BCGFLB_05655 | -
ATP:adenosine 5'-phosphotransferase | ATP + Adenosine → ADP + AMP + H+ | cytosol | 2.7.1.20, 2.7.1.74 | BCGFLB_06185 | -
5-carboxyamino-1-(5-phospho-D-ribosyl)imidazole carboxymutase | 5-phosphoribosyl-5-carboxyaminoimidazole ⇌ 5'-Phosphoribosyl-4-carboxy-5-aminoimidazole | cytosol | 5.4.99.18 | BCGFLB_01515 | -
1-(5-Phosphoribosyl)-5-amino-4-carboxyimidazole:L-aspartate ligase (ADP-forming) | ATP + L-Aspartate + 5'-Phosphoribosyl-4-carboxy-5-aminoimidazole → ADP + Phosphate + H+ + SAICAR | cytosol | 6.3.2.6 | BCGFLB_05180 | -
ADPribose ribophosphohydrolase | H2O + ADPribose → AMP + 2 H+ + ribose-5-phosphate | cytosol | 3.6.1.-, 3.6.1.13, 3.6.1.21 | BCGFLB_08350 | -
GTP:pyruvate 2-O-phosphotransferase | Pyruvate + GTP → GDP + Phosphoenolpyruvate + H+ | cytosol | 2.7.1.40 | BCGFLB_01565 | -
ATP:GTP 3'-diphosphotransferase | ATP + GTP → AMP + 2 H+ + Guanosine 5'-triphosphate,3'-diphosphate | cytosol | 2.7.6.5 | BCGFLB_00775 or BCGFLB_02500 or BCGFLB_02500 | -
GTP phosphohydrolase (vesicle-releasing) | H2O + GTP → Phosphate + GDP + H+ | cytosol | 3.6.1.15, 3.6.1.5, 3.6.5.1 | BCGFLB_05035 | -
5'-Phosphoribosylformylglycinamide:L-glutamine amido-ligase (ADP-forming) | H2O + ATP + L-Glutamine + N-Formyl-GAR → ADP + Phosphate + L-Glutamate + H+ + 5'-Phosphoribosylformylglycinamidine | cytosol | 6.3.5.3 | BCGFLB_08545 and BCGFLB_08545 | -
2-(Formamido)-N1-(5-phosphoribosyl)acetamidine cyclo-ligase (ADP-forming) | ATP + 5'-Phosphoribosylformylglycinamidine → ADP + Phosphate + H+ + AIR | cytosol | 6.3.3.1 | BCGFLB_09185 | -
GTP diphosphohydrolase (diphosphate-forming) | H2O + GTP → PPi + 2 H+ + GMP | cytosol | 3.6.1.19, 3.6.1.8 | BCGFLB_02005 | -
2'-Deoxyguanosine 5'-diphosphate:oxidized-thioredoxin 2'-oxidoreductase | GDP + trdrd → H2O + dGDP + trdox | cytosol | 1.17.4.1 | BCGFLB_04670 or BCGFLB_04715 | -
ATP diphosphohydrolase (diphosphate-forming) | H2O + ATP → PPi + AMP + 2 H+ | cytosol | 3.6.1.8 | BCGFLB_02005 | -
2'-Deoxyinosine-5'-triphosphate pyrophosphohydrolase | H2O + dITP → PPi + 2 H+ + dIMP | cytosol | 3.6.1.-, 3.6.1.19 | BCGFLB_06600 | -
2'-Deoxyadenosine 5'-triphosphate:oxydized-thioredoxin 2'-oxidoreductase | ATP + trdrd → H2O + dATP + trdox | cytosol | 1.17.4.2 | BCGFLB_06275 | -
rxn04457 | 5-Hydroxy-2-oxo-4-ureido-2,5-dihydro-1H-imidazole-5-carboxylate → CO2 + (R)-Allantoin | cytosol | - | - | -
ATP hydrolysis | ATP + H2O → ADP + Phosphate + H+ | cytosol | 3.6.1.15, 3.6.1.3, 3.6.1.5 | - | -
ATP:GDP phosphotransferase | ATP + GDP → ADP + GTP | cytosol | 2.7.4.6 | - | -
ATP:deoxyadenosine 5'-phosphotransferase | ATP + Deoxyadenosine → ADP + H+ + dAMP | cytosol | 2.7.1.76 | BCGFLB_07170 and BCGFLB_07170 | -
2'-Deoxyadenosine 5'-monophosphate phosphohydrolase | H2O + dAMP → Phosphate + Deoxyadenosine | cytosol | 3.1.3.5 | BCGFLB_05655 or BCGFLB_03485 | -